iYL1228 strain model iKP_SK1193: genome-scale metabolic model of Klebsiella pneumoniae strain iKP_SK1193
A strain model derived from iYL1228 by gene presence; gene names are those of the reference strain.

The model has 2229 reactions, 1655 metabolites and 1190 genes. Metabolites by compartment: cytosol 968, periplasm 398, extracellular space 289.

Subsystems (reactions, genes):
- Extracellular exchange: 289, 0
- Transport, Outer Membrane Porin: 240, 5
- Glycerophospholipid Metabolism: 197, 20
- Tranpsort, Inner Membrane: 155, 136
- Cofactor and Prosthetic Group Biosynthesis: 150, 138
- Alternate Carbon Metabolism: 139, 123
- Cell Envelope Biosynthesis: 128, 47
- Nucleotide Salvage Pathway: 121, 60
- Transport, Inner Membrane: 93, 102
- Inorganic Ion Transport and Metabolism: 64, 63
- Lipopolysaccharide Biosynthesis / Recycling: 43, 30
- Membrane Lipid Metabolism: 41, 16
- Arginine and Proline Metabolism: 36, 42
- Murein Recycling: 33, 27
- Oxidative Phosphorylation: 33, 68
- Transport, Outer Membrane: 32, 20
- Purine and Pyrimidine Biosynthesis: 24, 22
- tRNA charging: 22, 24
- Glycolysis/Gluconeogenesis: 22, 31
- Tyrosine, Tryptophan, and Phenylalanine Metabolism: 21, 25
- Methionine Metabolism: 21, 21
- Unassigned: 20, 28
- Exchange: 19, 5
- Transport: 19, 3
- Valine, Leucine, and Isoleucine Metabolism: 18, 21
- Threonine and Lysine Metabolism: 17, 21
- Fatty Acid  Biosynthesis: 15, 3
- Histidine Metabolism: 15, 14
- Vitamin B12 Metabolism: 14, 13
- Glycine and Serine Metabolism: 13, 12
- Citric Acid Cycle: 12, 17
- Cysteine Metabolism: 12, 23
- Tyrosine metabolism: 10, 12
- Pentose Phosphate Pathway: 10, 11
- Murein Biosynthesis: 10, 9
- Benzoate degradation: 8, 13
- Pyruvate Metabolism: 8, 22
- Alanine and Aspartate Metabolism: 8, 11
- Anaplerotic Reactions: 8, 9
- Inositol Metabolism: 6, 7
- Nitrogen Metabolism: 6, 4
- Pentose and Glucuronate Interconversions: 6, 6
- Purine Metabolism: 6, 9
- Folate Metabolism: 6, 8
- Reactions with no subsystem: 6, 8
- Methylglyoxal Metabolism: 5, 8
- Lysine Metabolism: 5, 5
- Starch and Sucrose Metabolism: 5, 9
- Glutamate Metabolism: 5, 7
- Butanoate Metabolism: 4, 2
- Glycine, Serine and threonine metabolism: 3, 1
- Biomass and maintenance functions: 3, 1
- Phenylalanine Metabolism: 3, 10
- Glycerolipid Metabolism: 2, 7
- Tranport: 2, 1
- Glyoxylate Metabolism: 2, 2
- Glycerolipid metabolism: 2, 1
- Intracellular source/sink: 2, 0
- Amino acid, ala: 1, 0
- Alanine Aspartate Metabolism: 1, 1
- Transport, Extracellular: 1, 1
- Glutamate metabolism: 1, 2
- Purine Metabolism, Transport: 1, 1
- Riboflavin Metabolism: 1, 1
- Nucleotide Metabolism: 1, 0
- Thiamine Metabolism: 1, 1
- Tryptophan metabolism: 1, 2
- Urea Cycle: 1, 3

Biomass reaction Biomass: 0.007 ADP-L-glycero-D-manno-heptose [cytosol] + 0.621 L-Alanine [cytosol] + 0.306 L-Arginine [cytosol] + 0.204 L-Asparagine [cytosol] + 0.31 L-Aspartate [cytosol] + 71.785 ATP C10H12N5O13P3 [cytosol] + 0.0013 Cardiolipin (tetrahexadecanoyl, n-C16:0) [periplasm] + 0.0004 Cardiolipin (tetrahexadec-9-enoyl, n-C16:1) [periplasm] + 0.0002 Cardiolipin (tetraoctadec-11-enoyl, n-C18:1) [periplasm] + 0.117 CTP C9H12N3O14P3 [cytosol] + 0.078 L-Cysteine [cytosol] + 0.017 DATP C10H12N5O12P3 [cytosol] + 0.022 DCTP C9H12N3O13P3 [cytosol] + 0.022 DGTP C10H12N5O13P3 [cytosol] + 0.142 DTDP-L-rhamnose [cytosol] + 0.017 DTTP C10H13N2O14P3 [cytosol] + 0.011 D-Glucosamine 6-phosphate [cytosol] + 0.251 L-Glutamine [cytosol] + 0.304 L-Glutamate [cytosol] + 0.539 Glycine [cytosol] + 0.124 GTP C10H12N5O14P3 [cytosol] + 66.5191 H2O [cytosol] + 0.089 L-Histidine [cytosol] + 0.199 L-Isoleucine [cytosol] + 0.005 3-Deoxy-D-manno-2-octulosonate [cytosol] + 0.383 L-Leucine [cytosol] + 0.0204 2,3,2'3'-Tetrakis(beta-hydroxymyristoyl)-D-glucosaminyl-1,6-beta-D-glucosamine 1,4'-bisphosphate [cytosol] + 0.239 L-Lysine [cytosol] + 0.053 D-Mannose 1-phosphate [cytosol] + 0.095 L-Methionine [cytosol] + 0.011 Two disacharide linked murein units, pentapeptide crosslinked tetrapeptide (A2pm->D-ala) (middle of chain) [periplasm] + 0.01148 Phosphatidylethanolamine (dihexadecanoyl, n-C16:0) [cytosol] + 0.02952 Phosphatidylethanolamine (dihexadecanoyl, n-C16:0) [periplasm] + 0.00364 Phosphatidylethanolamine (dihexadec-9enoyl, n-C16:1) [cytosol] + 0.00936 Phosphatidylethanolamine (dihexadec-9enoyl, n-C16:1) [periplasm] + 0.00224 Phosphatidylethanolamine (dioctadec-11-enoyl, n-C18:1) [cytosol] + 0.00576 Phosphatidylethanolamine (dioctadec-11-enoyl, n-C18:1) [periplasm] + 0.001185 Phosphatidylglycerol (dihexadecanoyl, n-C16:0) [cytosol] + 0.001015 Phosphatidylglycerol (dihexadecanoyl, n-C16:0) [periplasm] + 0.000377 Phosphatidylglycerol (dihexadec-9-enoyl, n-C16:1) [cytosol] + 0.000323 Phosphatidylglycerol (dihexadec-9-enoyl, n-C16:1) [periplasm] + 0.000215 Phosphatidylglycerol (dioctadec-11-enoyl, n-C18:1) [cytosol] + 0.000185 Phosphatidylglycerol (dioctadec-11-enoyl, n-C18:1) [periplasm] + 0.211 L-Phenylalanine [cytosol] + 0.191 L-Proline [cytosol] + 0.444 L-Serine [cytosol] + 0.265 L-Threonine [cytosol] + 0.066 L-Tryptophan [cytosol] + 0.0408 Tetradecanoate (n-C14:0) [cytosol] + 0.066 L-Tyrosine [cytosol] + 0.003 UDPglucose [cytosol] + 0.076 UDPgalactose [cytosol] + 0.001 UDPgalacturonate [cytosol] + 0.107 UTP C9H11N2O15P3 [cytosol] + 0.319 L-Valine [cytosol] => 71.7 ADP C10H12N5O10P2 [cytosol] + 71.7 H+ [cytosol] + 71.7 Phosphate [cytosol] + 0.51169 Diphosphate [cytosol]